Pyruvate metabolism in Staphylococcus aureus HI010B
Subsystem of AGORA2 Staphylococcus aureus HI010B, a genome-scale metabolic model of Staphylococcus aureus HI010B, version 2.01. It holds 22 reactions and 27 genes.

- Aminoacetaldehyde + Water + Nicotinamide adenine dinucleotide <=> Glycine + 2 proton + Nicotinamide adenine dinucleotide - reduced in the cytosol. aldehyde dehydrogenase (aminoacetaldehyde, nad[c]) (EC 1.2.1.3), encoded by SUY_RS14800 or SUY_RS13885.
- (R)-Acetoin + Nicotinamide adenine dinucleotide => Diacetyl + proton + Nicotinamide adenine dinucleotide - reduced in the cytosol. acetoin dehydrogenase (EC 1.1.1.5), encoded by SUY_RS04895.
- Carbon dioxide + Nicotinamide adenine dinucleotide - reduced + Succinyl-CoA => 2-Oxoglutarate + Coenzyme A + Nicotinamide adenine dinucleotide in the cytosol. 2-Oxogluterate synthase (EC 1.2.4.2, 1.8.1.4, 2.3.1.61), encoded by SUY_RS10950 or SUY_RS10945.
- D-Glyceraldehyde + proton + Nicotinamide adenine dinucleotide - reduced <=> Glycerol + Nicotinamide adenine dinucleotide in the cytosol. alcohol dehydrogenase (glycerol) (EC 1.1.1.1), encoded by SUY_RS07240 or SUY_RS04535 or SUY_RS05005.
- glycerone + Phosphoenolpyruvate => Dihydroxyacetone phosphate + Pyruvate in the cytosol. Dihydroxyacetone phosphotransferase (EC 2.7.1.121), encoded by SUY_RS07545 or SUY_RS07545 or SUY_RS07540 or SUY_RS07535.
- D-lactate + Nicotinamide adenine dinucleotide <=> proton + Nicotinamide adenine dinucleotide - reduced + Pyruvate in the cytosol. D-Lactate Dehydrogenase (EC 1.1.1.28), encoded by SUY_RS16930 or SUY_RS16745.
- Coenzyme A + Pyruvate => Acetyl-CoA + Formate in the cytosol. pyruvate formate lyase (EC 2.3.1.54), encoded by SUY_RS05350 or SUY_RS05355.
- Acetaldehyde + Coenzyme A + Nicotinamide adenine dinucleotide <=> Acetyl-CoA + proton + Nicotinamide adenine dinucleotide - reduced in the cytosol. acetaldehyde dehydrogenase (acetylating) (EC 1.2.1.10), encoded by SUY_RS05005.
- Acetyl-CoA + Carboxybiotin-carboxyl-carrier protein => Holocarboxylase (biotin covalent bound to Lys residue of apoC) + Malonyl-CoA in the cytosol. Acetyl-CoA:carbon-dioxide ligase (ADP-forming) (EC 6.4.1.2), encoded by SUY_RS12610 and SUY_RS12615.
- Acetyl-CoA + hydrogenphosphate <=> Acetyl phosphate + Coenzyme A in the cytosol. phosphotransacetylase (EC 2.3.1.8), encoded by SUY_RS07115.
- Acetate + ATP <=> Acetyl phosphate + ADP in the cytosol. acetate kinase (EC 2.7.2.1), encoded by SUY_RS12665.
- Acetyl phosphate + Water => Acetate + proton + hydrogenphosphate in the cytosol. acylphosphatase (2) (EC 3.6.1.7), encoded by SUY_RS10900.
- Water + Pyruvate + Ubiquinone-8 => Acetate + Carbon dioxide + Ubiquinol-8 in the cytosol. pyruvate oxidase (EC 1.2.2.2), encoded by SUY_RS16825 or SUY_RS16825.
- proton + Pyruvate => Acetaldehyde + Carbon dioxide in the cytosol. pyruvate decarboxylase (EC 4.1.1.1), encoded by SUY_RS05195.
- Water + (R)-S-lactoylglutathionate(1-) => Reduced glutathione + proton + D-lactate in the cytosol. Hydroxyacylglutathione Hydrolase (EC 3.1.2.6), encoded by SUY_RS11900.
- 2 Ferricytochrome c + D-lactate => 2 Ferrocytochrome C + 2 proton + Pyruvate in the cytosol. D-Lactate dehydrogenase irreversible (EC 1.1.2.4, 1.1.2.5), encoded by SUY_RS16745 or SUY_RS16930.
- D-lactate + Ubiquinone-8 => Pyruvate + Ubiquinol-8 in the cytosol. D-lactate dehydrogenase (EC 1.1.2.4), encoded by SUY_RS16930 or SUY_RS16745.
- Water + (S)-lactaldehyde + Nicotinamide adenine dinucleotide => 2 proton + L-lactate + Nicotinamide adenine dinucleotide - reduced in the cytosol. Lactaldehyde Dehydrogenase (EC 1.2.1.22), encoded by SUY_RS05095.
- 2 Ferricytochrome c + L-lactate => 2 Ferrocytochrome C + 2 proton + Pyruvate in the cytosol. L-Lactate dehydrogenase, irreversible, encoded by SUY_RS05425 or SUY_RS17130.
- L-lactate + Ubiquinone-8 => Pyruvate + Ubiquinol-8 in the cytosol. L-Lactate dehydrogenase (ubiquinone) (EC 1.1.2.3), encoded by SUY_RS17130 or SUY_RS05425.
- L-lactate + Menaquinone 8 => Menaquinol 8 + Pyruvate in the cytosol. L-Lactate dehydrogenase (menaquinone) (EC 1.1.2.3), encoded by SUY_RS05425 or SUY_RS17130.
- L-malate + Nicotinamide adenine dinucleotide phosphate => Carbon dioxide + Nicotinamide adenine dinucleotide phosphate - reduced + Pyruvate in the cytosol. Malic Enzyme (NADP) (EC 1.1.1.40), encoded by SUY_RS12620.

Genes: SUY_RS14800, SUY_RS13885, SUY_RS05005, SUY_RS12610, SUY_RS12615, SUY_RS12665, SUY_RS04895, SUY_RS10900, SUY_RS10950, SUY_RS10945, SUY_RS07240, SUY_RS04535, SUY_RS07545, SUY_RS07540, SUY_RS07535, SUY_RS16745, SUY_RS16930, SUY_RS11900, SUY_RS05095, SUY_RS05425, SUY_RS17130, SUY_RS12620, SUY_RS05350, SUY_RS05355, SUY_RS16825, SUY_RS07115, SUY_RS05195